One subsystem of SRR9220337.asm1 (Gibbons-Lab/2021_microbiome_course_data), a genome-scale metabolic model of an organism or community that the file does not name: 7 reactions and 7 genes.
The model file names no subsystems; reactions are grouped by the subsystem or pathway that their identifiers have in BiGG, VMH, KEGG or MetaCyc, so a group may be only a fragment of its pathway.

- ATP + CoA + Hexadecanoate (n-C16:0) => AMP + Palmitoyl-CoA (n-C16:0CoA) + Diphosphate in the cytosol. Fatty acid  CoA ligase  hexadecanoate (EC 6.2.1.3), encoded by k141_13_1 or k141_269_47 or k141_466_251 or k141_642_25 or k141_669_43 or k141_685_6. Rhea 30751, 30752; KEGG R01280; MetaNetX MNXR99153.
- ATP + CoA + Hexadecenoate (n-C16:1) => AMP + Hexadecenoyl-CoA (n-C16:1CoA) + Diphosphate in the cytosol. Fatty acid  CoA ligase  hexadecenoate, encoded by k141_13_1 or k141_466_251 or k141_642_25 or k141_669_43 or k141_685_6. MetaNetX MNXR99156.
- ATP + CoA + Octadecanoate (n-C18:0) => AMP + Diphosphate + Stearoyl-CoA (n-C18:0CoA) in the cytosol. Fatty acid  CoA ligase  octadecanoate (EC 6.2.1.3), encoded by k141_13_1 or k141_466_251 or k141_642_25 or k141_669_43. Rhea 33615, 33616; MetaNetX MNXR99164.
- ATP + CoA + Octadecenoate (n-C18:1) => AMP + Octadecenoyl-CoA (n-C18:1CoA) + Diphosphate in the cytosol. Fatty acid  CoA ligase  octadecenoate, encoded by k141_13_1 or k141_269_47 or k141_466_251 or k141_578_81 or k141_642_25 or k141_669_43 or k141_685_6. MetaNetX MNXR99168.
- ATP + CoA + Vaccenic acid => AMP + Diphosphate + Vaccenyl coenzyme A in the cytosol. Fatty-acid--CoA ligase, encoded by k141_13_1 or k141_669_43. MetaNetX MNXR99170.
- ATP + CoA + Linoleic acid (all cis C18:2) n-6 => AMP + Linoleic coenzyme A + Diphosphate in the cytosol. Linoleic acid:CoA ligase (AMP-forming) (EC 6.2.1.3), encoded by k141_13_1 or k141_466_251 or k141_642_25 or k141_669_43. Rhea 33651, 33652; MetaNetX MNXR99175.
- ATP + CoA + Octanoate (n-C8:0) => AMP + Octanoyl-CoA (n-C8:0CoA) + Diphosphate in the cytosol. Fatty-acid--CoA ligase (octanoate) (EC 6.2.1.3), encoded by k141_269_47 or k141_466_251 or k141_642_25 or k141_669_43. Rhea 33631, 33632; MetaNetX MNXR99205.

Genes: k141_13_1, k141_269_47, k141_466_251, k141_642_25, k141_669_43, k141_685_6, k141_578_81

Subsystem: Fatty acid activation